One subsystem of AGORA2 Escherichia coli PA2, a genome-scale metabolic model of Escherichia coli PA2, version 2.01: 13 reactions and 10 genes.

- ATP + 5-Phospho-alpha-D-ribose 1-diphosphate → Diphosphate + 1-(5-Phosphoribosyl)-ATP in the cytosol. ATP phosphoribosyltransferase (EC 2.4.2.17), encoded by 1005487.3.1447_1.peg.
- Water + 1-(5-Phosphoribosyl)-ATP → proton + Diphosphate + 1-(5-Phosphoribosyl)-AMP in the cytosol. phosphoribosyl-ATP pyrophosphatase (EC 3.6.1.31), encoded by 1005487.3.1440_5_4.peg.
- Water + 1-(5-Phosphoribosyl)-AMP → 1-(5-Phosphoribosyl)-5-[(5-phosphoribosylamino)methylideneamino]imidazole-4-carboxamide in the cytosol. phosphoribosyl-AMP cyclohydrolase (EC 3.5.4.19), encoded by 1005487.3.1440_5_4.peg.
- 1-(5-Phosphoribosyl)-5-[(5-phosphoribosylamino)methylideneamino]imidazole-4-carboxamide ⇌ 5-[(5-phospho-1-deoxyribulos-1-ylamino)methylideneamino]-1-(5-phosphoribosyl)imidazole-4-carboxamide in the cytosol. 1-(5-phosphoribosyl)-5-[(5-phosphoribosylamino)methylideneamino)imidazole-4-carboxamide isomerase (EC 5.3.1.16), encoded by 1005487.3.1442_6.peg.
- L-glutamine + 5-[(5-phospho-1-deoxyribulos-1-ylamino)methylideneamino]-1-(5-phosphoribosyl)imidazole-4-carboxamide → 5-Amino-1-(5-Phospho-D-ribosyl)imidazole-4-carboxamide + D-erythro-1-(Imidazol-4-yl)glycerol 3-phosphate + L-glutamate + proton in the cytosol. Imidazole-glycerol-3-phosphate synthase (EC 2.4.2.-), encoded by 1005487.3.1443_7.peg.
- D-erythro-1-(Imidazol-4-yl)glycerol 3-phosphate → Water + 3-(Imidazol-4-yl)-2-oxopropyl phosphate in the cytosol. imidazoleglycerol-phosphate dehydratase (EC 4.2.1.19), encoded by 1005487.3.1444_11_8.peg.
- 2-Oxoglutarate + L-Histidinol phosphate ⇌ L-glutamate + 3-(Imidazol-4-yl)-2-oxopropyl phosphate in the cytosol. Histidinol-phosphate aminotransferase (EC 2.6.1.9), encoded by 1005487.3.1445_9.peg.
- Water + L-Histidinol phosphate → L-Histidinol + hydrogenphosphate in the cytosol. histidinol-phosphatase (EC 3.1.3.15), encoded by 1005487.3.1444_11_8.peg.
- Water + L-Histidinol + 2 Nicotinamide adenine dinucleotide → 3 proton + L-histidine + 2 Nicotinamide adenine dinucleotide - reduced in the cytosol. histidinol dehydrogenase (EC 1.1.1.23), encoded by 1005487.3.1446_15.peg.
- L-histidine → Ammonium + Urocanate in the cytosol. Histidase (EC 4.3.1.3), encoded by ECPA2_RS27550.
- L-Histidinol + Nicotinamide adenine dinucleotide ⇌ proton + L-Histidinal + Nicotinamide adenine dinucleotide - reduced in the cytosol. L-histidinol:NAD+ oxidoreductase, encoded by ECPA2_RS17495.
- Water + L-Histidinal + Nicotinamide adenine dinucleotide → 2 proton + L-histidine + Nicotinamide adenine dinucleotide - reduced in the cytosol. L-histidinal:NAD+ oxidoreductase, encoded by ECPA2_RS17495.
- Water + Indole-3-acetamide → indole-3-acetate + Ammonium in the cytosol. iad[c] amidohydrolase (EC 3.5.1.4), encoded by ECPA2_RS22225.

Genes: 1005487.3.1447_1.peg, ECPA2_RS27550, 1005487.3.1446_15.peg, ECPA2_RS17495, 1005487.3.1444_11_8.peg, 1005487.3.1445_9.peg, 1005487.3.1443_7.peg, ECPA2_RS22225, 1005487.3.1440_5_4.peg, 1005487.3.1442_6.peg

Subsystem: Histidine metabolism